Glycosphingolipid biosynthesis - globoseries in Arabidopsis thaliana
Subsystem of AraGEM3 (AsaLap/PlantGEMs), a genome-scale metabolic model of Arabidopsis thaliana. It holds 3 reactions and 4 genes.

1. glycosyl hydrolase family 20 protein, EC 3.2.1.52
   H2O_c + Globoside <-> N-Acetyl-D-galactosamine + Globotriaosylceramide  (cytosol)
   Genes: HEXO2 or HEXO1

2. alpha-galactosidase, putative / melibiase, putative / alpha-D-galactoside galactohydrolase, putative, EC 3.2.1.22
   H2O_c + Globotriaosylceramide <-> alpha-D-Galactose + Lactosylceramide  (cytosol)
   Genes: AT3G56310

3. galactoside 2-alpha-L-fucosyltransferase / xyloglucan alpha-(1,2)-fucosyltransferase (FUT1) (FT1), EC 2.4.1.69
   GDP-L-fucose + Galactosylgloboside <-> GDP + Globo-H  (cytosol)
   Genes: FT1